Methionine and cysteine metabolism in Cutibacterium acnes HL059PA1
Subsystem of AGORA2 Cutibacterium acnes HL059PA1, a genome-scale metabolic model of Cutibacterium acnes HL059PA1, version 2.01. It holds 17 reactions and 21 genes.

1. 3-Sulfinoalanine:NAD+ Oxidoreductase
   3-Sulfino-L-alanine + H2O + NAD+ <=> 3-Sulfinopyruvate + NADH + Ammonium  (cytosol)
   Genes: HMPREF9589_RS04665

2. homoserine O-trans-acetylase, EC 2.3.1.31
   Acetyl-CoA + L-homoserine <=> O-Acetyl-L-homoserine + CoA  (cytosol)
   Genes: 765091.3.875.peg

3. 3-Mercaptolactate:NAD+ Oxidoreductase, EC 1.1.1.27
   3-Mercaptolactate + NAD+ <=> H+ + 3-mercaptopyruvate + NADH  (cytosol)
   Genes: HMPREF9589_RS04230 or WP_002515491.1 or HMPREF9589_RS01440 or HMPREF9589_RS05435

4. 3-Mercaptopyruvate:Cyanide Sulfurtransferase, EC 2.8.1.2
   3-mercaptopyruvate + Sulfite => Pyruvate + thiosulfate(2-)  (cytosol)
   Genes: HMPREF9589_RS08655

5. cysteine synthase (Thiosulfate), EC 2.5.1.47
   O-Acetyl-L-serine + Reduced thioredoxin + thiosulfate(2-) <=> Acetate + L-cysteine + H+ + Sulfite + Oxidized thioredoxin  (cytosol)
   Genes: HMPREF9589_RS05800

6. Cysteine Desulfhydrase, EC 4.4.1.1
   L-cysteine + H2O => Hydrogen sulfide + Ammonium + Pyruvate  (cytosol)
   Genes: WP_002520374.1

7. cysteine synthase, EC 2.5.1.47
   O-Acetyl-L-serine + Hydrogen sulfide => Acetate + L-cysteine + H+  (cytosol)
   Genes: 765091.3.1142_5.peg

8. L-methionine-S-oxide reductase, reversible, EC 1.8.4.13, 1.8.4.14
   L-Methionine Sulfoxide + Reduced thioredoxin <=> H2O + L-methionine + Oxidized thioredoxin  (cytosol)
   Genes: HMPREF9589_RS01260

9. Methionine Adenosyltransferase, EC 2.5.1.6
   ATP + H2O + L-methionine => S-Adenosyl-L-methionine + phosphate + Diphosphate  (cytosol)
   Genes: HMPREF9589_RS06930

10. S-adenosyl-L-methionine:myricetin O-methyltransferase
   S-Adenosyl-L-methionine + 3-O-Methylmyricetin <=> S-Adenosyl-L-homocysteine + H+ + 3,5-O-Dimethylmyricetin  (cytosol)
   Genes: WP_002524506.1

11. S-adenosylhomocysteine nucleosidase reversible, EC 3.2.2.9
   S-Adenosyl-L-homocysteine + H2O <=> Adenine + S-Ribosyl-L-homocysteine  (cytosol)
   Genes: HMPREF9589_RS06450 and (WP_002518978.1 or HMPREF9589_RS06450)

12. S-ribosylhomocysteine cleavage enzyme, EC 4.4.1.21
   S-Ribosyl-L-homocysteine => 4,5-dihydroxy-2,3-pentanedione + L-homocysteine  (cytosol)
   Genes: HMPREF9589_RS02200 or WP_002550628.1 or HMPREF9589_RS12670

13. Cystathionine Beta-Synthase, EC 4.2.1.22
   L-homocysteine + L-serine => L-cystathionine + H2O  (cytosol)
   Genes: 765091.3.1142_5.peg

14. S-adenosyl-L-methionine:S-adenosyl-L-methionine 3-amino-3-carboxypropyltransferase
   3 S-Adenosyl-L-methionine <=> 3 5-Methylthioadenosine + 4 H+ + Nicotianamine  (cytosol)
   Genes: HMPREF9589_RS05800

15. 3-Mercaptopyruvate Sulfurtransferase, EC 2.8.1.2
   hydrogen cyanide + 3-mercaptopyruvate => H+ + Pyruvate + thiocyanate  (cytosol)
   Genes: HMPREF9589_RS08655

16. Serine acetyltransferase (EC 2.3.1.30)
   Acetyl-CoA + L-serine => O-Acetyl-L-serine + CoA  (cytosol)
   Genes: 765091.3.1614_3.peg or 765091.3.565_1.peg

17. L-Serine Ammonia-Lyase Ec:4.3.1.17
   L-serine => Ammonium + Pyruvate  (cytosol)
   Genes: HMPREF9589_RS02450 and HMPREF9589_RS02450

Genes: HMPREF9589_RS04665, HMPREF9589_RS06450, WP_002518978.1, WP_002524506.1, HMPREF9589_RS05800, WP_002520374.1, 765091.3.1142_5.peg, HMPREF9589_RS08655, 765091.3.875.peg, HMPREF9589_RS04230, WP_002515491.1, HMPREF9589_RS01440, HMPREF9589_RS05435, HMPREF9589_RS06930, HMPREF9589_RS01260, HMPREF9589_RS02200, WP_002550628.1, HMPREF9589_RS12670, 765091.3.1614_3.peg, 765091.3.565_1.peg, HMPREF9589_RS02450